MetaCyc:gluconeogenesis I in an organism or community that the file does not name
Subsystem of Model Exported from COBRA Toolbox (emilpaulitz/PCM), a genome-scale metabolic model of an organism or community that the file does not name. It holds 28 reactions and 14 genes.

1. ATP:pyruvate,water phosphotransferase
   H2O, water + Adenosine 5-triphosphate + Pyruvate → Adenosine 5-monophosphate + Orthophosphate + Phosphoenolpyruvate + 2 H+, proton  (chloroplast)
   Note: Evidence and GPR from Uniprot or BRENDA

2. 2-phospho-D-glycerate hydro-lyase (phosphoenolpyruvate-forming) (reversible), EC 4.2.1.11
   H2O, water + Phosphoenolpyruvate → 2-Phosphoglycerate  (chloroplast)
   Genes: ATJea_1G66370

3. 2-phospho-D-glycerate hydro-lyase (phosphoenolpyruvate-forming), EC 4.2.1.11
   2-Phosphoglycerate → H2O, water + Phosphoenolpyruvate  (chloroplast)
   Genes: ATJea_1G66370

4. D-Fructose-1,6-bisphosphate 1-phosphohydrolase, EC 3.1.3.11
   H2O, water + Fructose 1,6-bisphosphate → Orthophosphate + 2 H+, proton + D-Fructose 6-phosphate  (chloroplast)
   Genes: ATJea_3G49520

5. (S)-malate:NAD+ oxidoreductase (reversible), EC 1.1.1.37
   Nicotinamide adenine dinucleotide - reduced + Oxaloacetate + H+, proton → Malate + Nicotinamide adenine dinucleotide  (chloroplast)
   Genes: ATJea_3G43270

6. (S)-malate:NAD+ oxidoreductase, EC 1.1.1.37
   Malate + Nicotinamide adenine dinucleotide → Nicotinamide adenine dinucleotide - reduced + Oxaloacetate + H+, proton  (chloroplast)
   Genes: ATJea_3G43270

7. D-glyceraldehyde-3-phosphate:NAD+ oxidoreductase (phosphorylating) (reversible), EC 1.2.1.12
   Nicotinamide adenine dinucleotide - reduced + H+, proton + 3-Phospho-D-glyceroyl phosphate → Orthophosphate + Glyceraldehyde 3-phosphate + Nicotinamide adenine dinucleotide  (chloroplast)
   Genes: ATJea_1G25070

8. D-glyceraldehyde-3-phosphate aldose-ketose-isomerase, EC 5.3.1.1
   Glyceraldehyde 3-phosphate → glycerone phosphate  (chloroplast)
   Genes: ATJea_2G21000

9. D-glyceraldehyde-3-phosphate aldose-ketose-isomerase (reversible), EC 5.3.1.1
   glycerone phosphate → Glyceraldehyde 3-phosphate  (chloroplast)
   Genes: ATJea_2G21000

10. D-glyceraldehyde-3-phosphate:NAD+ oxidoreductase (phosphorylating), EC 1.2.1.12
   Orthophosphate + Glyceraldehyde 3-phosphate + Nicotinamide adenine dinucleotide → Nicotinamide adenine dinucleotide - reduced + H+, proton + 3-Phospho-D-glyceroyl phosphate  (chloroplast)
   Genes: ATJea_1G25070

11. D-glyceraldehyde-3-phosphate:NAD+ oxidoreductase (phosphorylating) (reversible), EC 1.2.1.12
   Nicotinamide adenine dinucleotide - reduced + H+, proton + 3-Phospho-D-glyceroyl phosphate → Orthophosphate + Glyceraldehyde 3-phosphate + Nicotinamide adenine dinucleotide  (chloroplast)
   Genes: ATJea_1G71640

12. D-glyceraldehyde-3-phosphate:NAD+ oxidoreductase (phosphorylating), EC 1.2.1.12
   Orthophosphate + Glyceraldehyde 3-phosphate + Nicotinamide adenine dinucleotide → Nicotinamide adenine dinucleotide - reduced + H+, proton + 3-Phospho-D-glyceroyl phosphate  (chloroplast)
   Genes: ATJea_1G71640

13. D-fructose-1,6-bisphosphate D-glyceraldehyde-3-phosphate-lyase (glycerone-phosphate-forming) (reversible), EC 4.1.2.13
   4 H+, proton + glycerone phosphate + Glyceraldehyde 3-phosphate → Fructose 1,6-bisphosphate  (chloroplast)
   Genes: ATJea_2G10100

14. D-fructose-1,6-bisphosphate D-glyceraldehyde-3-phosphate-lyase (glycerone-phosphate-forming), EC 4.1.2.13
   Fructose 1,6-bisphosphate → 4 H+, proton + glycerone phosphate + Glyceraldehyde 3-phosphate  (chloroplast)
   Genes: ATJea_2G10100

15. D-fructose-1,6-bisphosphate D-glyceraldehyde-3-phosphate-lyase (glycerone-phosphate-forming) (reversible), EC 4.1.2.13
   4 H+, proton + glycerone phosphate + Glyceraldehyde 3-phosphate → Fructose 1,6-bisphosphate  (chloroplast)
   Genes: ATJea_2G21170

16. D-fructose-1,6-bisphosphate D-glyceraldehyde-3-phosphate-lyase (glycerone-phosphate-forming), EC 4.1.2.13
   Fructose 1,6-bisphosphate → 4 H+, proton + glycerone phosphate + Glyceraldehyde 3-phosphate  (chloroplast)
   Genes: ATJea_2G21170

17. D-fructose-1,6-bisphosphate D-glyceraldehyde-3-phosphate-lyase (glycerone-phosphate-forming) (reversible), EC 4.1.2.13
   4 H+, proton + glycerone phosphate + Glyceraldehyde 3-phosphate → Fructose 1,6-bisphosphate  (chloroplast)
   Genes: ATJea_4G45850

18. D-fructose-1,6-bisphosphate D-glyceraldehyde-3-phosphate-lyase (glycerone-phosphate-forming), EC 4.1.2.13
   Fructose 1,6-bisphosphate → 4 H+, proton + glycerone phosphate + Glyceraldehyde 3-phosphate  (chloroplast)
   Genes: ATJea_4G45850

19. ATP:3-phospho-D-glycerate 1-phosphotransferase (reversible), EC 2.7.2.3
   Adenosine 5-diphosphate + 3-Phospho-D-glyceroyl phosphate → Adenosine 5-triphosphate + 3-Phosphoglycerate  (chloroplast)
   Genes: ATJea_1G50830

20. ATP:3-phospho-D-glycerate 1-phosphotransferase, EC 2.7.2.3
   Adenosine 5-triphosphate + 3-Phosphoglycerate → Adenosine 5-diphosphate + 3-Phospho-D-glyceroyl phosphate  (chloroplast)
   Genes: ATJea_1G50830

21. ATP:3-phospho-D-glycerate 1-phosphotransferase (reversible), EC 2.7.2.3
   Adenosine 5-diphosphate + 3-Phospho-D-glyceroyl phosphate → Adenosine 5-triphosphate + 3-Phosphoglycerate  (chloroplast)
   Genes: ATJea_3G21640

22. ATP:3-phospho-D-glycerate 1-phosphotransferase, EC 2.7.2.3
   Adenosine 5-triphosphate + 3-Phosphoglycerate → Adenosine 5-diphosphate + 3-Phospho-D-glyceroyl phosphate  (chloroplast)
   Genes: ATJea_3G21640

23. D-phosphoglycerate 2,3-phosphomutase (reversible), EC 5.4.2.11
   3-Phosphoglycerate → 2-Phosphoglycerate  (chloroplast)
   Genes: ATJea_1G30580

24. D-phosphoglycerate 2,3-phosphomutase, EC 5.4.2.11
   2-Phosphoglycerate → 3-Phosphoglycerate  (chloroplast)
   Genes: ATJea_1G30580

25. D-phosphoglycerate 2,3-phosphomutase (reversible), EC 5.4.2.11
   3-Phosphoglycerate → 2-Phosphoglycerate  (chloroplast)
   Genes: ATJea_1G70230

26. D-phosphoglycerate 2,3-phosphomutase, EC 5.4.2.11
   2-Phosphoglycerate → 3-Phosphoglycerate  (chloroplast)
   Genes: ATJea_1G70230

27. alpha-D-Glucose 6-phosphate ketol-isomerase (reversible), EC 5.3.1.9
   D-Fructose 6-phosphate → alpha-D-Glucose 6-phosphate  (chloroplast)
   Genes: ATJea_4G31440

28. alpha-D-Glucose 6-phosphate ketol-isomerase, EC 5.3.1.9
   alpha-D-Glucose 6-phosphate → D-Fructose 6-phosphate  (chloroplast)
   Genes: ATJea_4G31440

Genes: ATJea_3G43270, ATJea_1G66370, ATJea_3G49520, ATJea_2G21000, ATJea_1G25070, ATJea_1G71640, ATJea_2G10100, ATJea_2G21170, ATJea_4G45850, ATJea_1G50830, ATJea_3G21640, ATJea_1G30580, ATJea_1G70230, ATJea_4G31440